Rectum.out.p_ctg.gfa.seq.fa.len.circular.fa.047 (ParkinsonLab/ChickenGIT_modeling): ethylene glycol biosynthesis (engineered)
Organism: an organism or community that the file does not name
4 reactions and 1 gene.

- NADP + Ethanol <-> H+ + NADPH + Acetaldehyde in the cytosol. Ethanol:NADP+ oxidoreductase (EC 1.1.1.2), encoded by Rectum_out_p_ctg_gfa_seq_fa_len_circular_1580311_1581453.
- NADP + Glycerol <-> H+ + NADPH + D-Glyceraldehyde in the cytosol. Glycerol:NADP+ oxidoreductase (EC 1.1.1.2), no gene assigned.
- NADP + Tryptophol <-> H+ + NADPH + Indoleacetaldehyde in the cytosol. indole-3-ethanol:NADP+ oxidoreductase (EC 1.1.1.2), encoded by Rectum_out_p_ctg_gfa_seq_fa_len_circular_1580311_1581453.
- NADP + 6-Hydroxyhexanoate <-> H+ + NADPH + 6-Oxohexanoate in the cytosol. 6-Hydroxyhexanoate:NADP+ oxidoreductase (EC 1.1.1.2), encoded by Rectum_out_p_ctg_gfa_seq_fa_len_circular_1580311_1581453.